AGORA2 Pseudomonas fragi F1794: Butanoate metabolism
Organism: Pseudomonas fragi F1794
8 reactions and 13 genes.
Reactions are grouped by the subsystem they have in other AGORA2 strains.

- proton + trans-Hex-2-enoyl-CoA + Nicotinamide adenine dinucleotide - reduced ⇌ Hexanoyl-CoA (n-C6:0CoA) + Nicotinamide adenine dinucleotide in the cytoplasm. acyl-CoA dehydrogenase (hexanoyl-CoA) (EC 1.3.8.1), encoded by CJU80_RS13430 or CJU80_RS09690 or CJU80_RS11890. MetaNetX MNXR413.
- (R)-3-hydroxybutyrate + Nicotinamide adenine dinucleotide ⇌ Acetoacetate + proton + Nicotinamide adenine dinucleotide - reduced in the cytoplasm. (R)-3-Hydroxybutanoate:NAD+ oxidoreductase (EC 1.1.1.30), encoded by CJU80_RS09780. MetaNetX MNXR943.
- Hydroxymethylglutaryl-CoA → Acetoacetate + Acetyl-CoA in the cytoplasm. Hydroxymethylglutaryl-CoA lyase (EC 4.1.3.4), encoded by CJU80_RS18280. MetaNetX MNXR2984.
- D-Malate + Nicotinamide adenine dinucleotide → Carbon dioxide + Nicotinamide adenine dinucleotide - reduced + Pyruvate in the cytoplasm. malate decarboxylating oxidoreductase (decarboxylating) (EC 1.1.1.83), encoded by CJU80_RS11140 and CJU80_RS11140. MetaNetX MNXR3382.
- Acetoacetyl-CoA + proton + Nicotinamide adenine dinucleotide phosphate - reduced → (S)-3-hydroxybutanoyl-CoA(4-) + Nicotinamide adenine dinucleotide phosphate in the cytoplasm. acetoacetyl-CoA reductase reversible, encoded by CJU80_RS21575.
- (S)-3-hydroxybutanoyl-CoA(4-) ⇌ (R)-3-hydroxybutanoyl-CoA(4-) in the cytoplasm. (S)-3-Hydroxybutanoyl-coa[c] 3-epimerase (EC 5.1.2.3), encoded by CJU80_RS19025. MetaNetX MNXR6494.
- crotonoyl-CoA(4-) + proton + Nicotinamide adenine dinucleotide - reduced ⇌ Butanoyl-CoA + Nicotinamide adenine dinucleotide in the cytoplasm. acyl-CoA dehydrogenase (butanoyl-CoA) (EC 1.3.8.1), encoded by CJU80_RS13430 or CJU80_RS11890 or CJU80_RS09690 or CJU80_RS13385 or CJU80_RS09760 or CJU80_RS22215 or CJU80_RS09770. MetaNetX MNXR410.
- Butanoyl-CoA + Flavin adenine dinucleotide oxidized → crotonoyl-CoA(4-) + Flavin adenine dinucleotide reduced in the cytoplasm. acyl-CoA dehydrogenase (butanoyl-CoA), encoded by CJU80_RS18290.